# 1-Acyl-sn-glycero-3-phosphoethanolamine (N-C14:0) metabolism (SMP0679469)

Organism: Dysgonomonas gadei ATCC BAA-286
Category: Metabolite Pathway / Metabolic
Propagated by homology from SMP0653278

## Description
The metabolism of 1-Acyl-sn-glycero-3-phosphoethanolamine compounds represents a tightly coordinated sequence of biosynthetic and degradative processes that connect lipid metabolism with central carbon pathways such as glycolysis. The pathway typically begins with the formation of glycerol 3-phosphate, generated through the NADPH-dependent reduction of dihydroxyacetone phosphate (DHAP) by glycerol-3-phosphate dehydrogenase, linking the lipid pathway to glycolytic intermediates. This glycerol 3-phosphate then serves as a foundational scaffold for phospholipid biosynthesis. In the first acylation step, glycerol-3-phosphate acyltransferase transfers an acyl group from a corresponding acyl-CoA (such as lauroyl-, myristoyl-, or palmitoyl-CoA) to the sn-1 position, producing a lysophosphatidic acid (LysoPA) species. A second acyl chain, typically unsaturated, is added at the sn-2 position by 1-acylglycerol-3-phosphate O-acyltransferase, forming a fully acylated phosphatidic acid (PA). This PA is then activated by CDP-diglyceride synthetase using cytidine triphosphate (CTP) to yield CDP-diacylglycerol (CDP-DG), a key intermediate in the biosynthesis of phospholipids. Through the action of phosphatidylserine synthase, L-serine is incorporated to form phosphatidylserine (PS), which is subsequently decarboxylated by phosphatidylserine decarboxylase to produce phosphatidylethanolamine (PE). This PE can then undergo N-acylation of its ethanolamine headgroup, catalyzed by phospholipase A1, which transfers an additional acyl group (often saturated) from an acyl-CoA to form 1-Acyl-sn-glycero-3-phosphoethanolamine (N-acyl-PE). At this point, the N-acyl-PE molecule may function as a membrane-associated signaling or structural lipid. However, it can also be routed back into central metabolism. Glycerophosphoryl diester phosphodiesterase hydrolyzes the compound to yield 1-acyl-sn-glycerol 3-phosphate, ethanolamine, and a proton. The liberated ethanolamine is further catabolized by ethanolamine ammonia-lyase, which converts it into acetaldehyde and ammonia. Acetaldehyde is then oxidized by acetaldehyde dehydrogenase in the presence of NAD⁺ and Coenzyme A to form acetyl-CoA, a core metabolic intermediate that feeds directly into the TCA cycle or glycolysis via the acetyl-CoA.